AGORA2 Bacteroides fragilis CL03T00C08: Cholesterol metabolism
Organism: Bacteroides fragilis CL03T00C08
5 reactions and 4 genes.

- Dimethylallyl diphosphate + Isopentenyl diphosphate => Geranyl diphosphate + Diphosphate in the cytosol. Dimethylallyltranstransferase (EC 2.5.1.1), encoded by unknown genes and HMPREF1066_RS03860.
- Geranyl diphosphate + Isopentenyl diphosphate => Farnesyl diphosphate + Diphosphate in the cytosol. Geranyltranstransferase (EC 2.5.1.10), encoded by HMPREF1066_RS03860 and unknown genes.
- Farnesyl diphosphate + Isopentenyl diphosphate => 2-trans,6-trans,10-trans-geranylgeranyl diphosphate(3-) + Diphosphate in the cytosol. Farnesyltranstransferase (EC 2.5.1.29), encoded by HMPREF1066_RS03860.
- Farnesyl diphosphate + Isopentenyl diphosphate => Diphosphate + trans,trans,cis-Geranylgeranyl diphosphate in the cytosol. Farnesyltranstransferase (Trans, Trans, Cis-Geranylgeranyl Diphosphate-Generating) (EC 2.5.1.-), encoded by HMPREF1066_RS20350 or HMPREF1066_RS18795.
- proton + Nicotinamide adenine dinucleotide - reduced + O2 + squalene => (S)-2,3-epoxysqualene + Water + Nicotinamide adenine dinucleotide in the cytosol. Squalene epoxidase (nad[c]), encoded by WP_005788037.1.